One subsystem of Lactobacillus plantarum strain E2C2 (Tjmoutinho/Lactobacillus), a genome-scale metabolic model of Lactiplantibacillus plantarum: 3 reactions and 2 genes.
The model file names no subsystems; reactions are grouped by the subsystem or pathway that their identifiers have in BiGG, VMH, KEGG or MetaCyc, so a group may be only a fragment of its pathway.

reaction | equation | compartment | EC | gene rule | PMID
1D-myo-Inositol 1-phosphate phosphohydrolase | H2O + Inositol 1-phosphate → Phosphate + L-Inositol | cytosol | 3.1.3.25 | 1590_._193_._peg_._3628 | -
1D-myo-Inositol 4-phosphate phosphohydrolase | H2O + Inositol 4-phosphate → Phosphate + L-Inositol | cytosol | 3.1.3.25 | 1590_._193_._peg_._3628 | -
2,4,6/3,5-Pentahydroxycyclohexanone hydro-lyase | 2-Inosose → H2O + DKDI | cytosol | 4.2.1.44 | 1590_._193_._peg_._56 | -

Genes: 1590_._193_._peg_._3628, 1590_._193_._peg_._56

Subsystem: Inositol phosphate metabolism